Glyoxylate Metabolism in Escherichia coli str. K-12 substr. MG1655
Subsystem of m9-EX_glyc_e5.0-deletion_Ar2Context_Model (extrevaro/e-merlin), a genome-scale metabolic model of Escherichia coli str. K-12 substr. MG1655. It holds 4 reactions and 4 genes.
The model file names no subsystems; reactions are grouped by the subsystem or pathway that their identifiers have in BiGG, VMH, KEGG or MetaCyc, so a group may be only a fragment of its pathway.

1. Glyoxalate carboligase (GLXCL), EC 4.1.1.47
   2 Glyoxylate + H+ → 2-Hydroxy-3-oxopropanoate + CO2  (cytosol)
   Genes: gcl

2. Glycerate kinase (GLYCK), EC 2.7.1.31
   ATP C10H12N5O13P3 + (R)-Glycerate → 3-Phospho-D-glycerate + ADP C10H12N5O10P2 + H+  (cytosol)
   Genes: glxK

3. Glycolate dehydrogenase (NAD) (GLYCLTDx), EC 1.1.1.26, 1.1.1.29, 1.1.1.79
   Glyoxylate + H+ + NADH → Glycolate C2H3O3 + NAD+  (cytosol)
   Genes: ghrA or ghrB

4. Glycolate dehydrogenase (NADP) (GLYCLTDy), EC 1.1.1.79
   Glyoxylate + H+ + NADPH → Glycolate C2H3O3 + NADP+  (cytosol)
   Genes: ghrA or ghrB